One subsystem of 2026098.4 (emmamglass/bacterialvaginosis_interactions), a genome-scale metabolic model of Bifidobacteriaceae bacterium NR026: 3 reactions and 2 genes.
The model file names no subsystems; reactions are grouped by the subsystem or pathway that their identifiers have in BiGG, VMH, KEGG or MetaCyc, so a group may be only a fragment of its pathway.
Gene identifiers with a prefix, such as gvh:HMPREF9231_0976, appear to be sequence matches in KEGG and can belong to other species.

1. Acetate Kinase (Ec:2.7.2.1), EC 2.7.2.15
   ATP + Acetate ⇌ ADP + Acetylphosphate  (cytosol)
   Genes: gvh:HMPREF9231_0976

2. Acetyl-Coa:Phosphate Acetyltransferase, EC 2.3.1.8
   Phosphate + Acetyl-CoA ⇌ CoA + Acetylphosphate  (cytosol)
   Genes: gvh:HMPREF9231_0975

3. Cysteamine:oxygen oxidoreductase, EC 1.13.11.19
   Cysteamine + O2 ⇌ Hypotaurine + H+  (cytosol)

Subsystem: Taurine and hypotaurine metabolism